Nitrotoluene degradation in Desulfovibrio magneticus (strain ATCC 700980 / DSM 13731 / RS-1)
Subsystem of Path2Models BMID000000141608, a genome-scale metabolic model of Desulfovibrio magneticus (strain ATCC 700980 / DSM 13731 / RS-1). It holds 2 reactions and 6 genes.
The model assigns no subsystems; reactions are grouped by the KEGG pathway of their KEGG reaction, so a group may be only a fragment of its pathway. Arrows are two-way because the pipeline did not curate directions.

1. R08035 (MNXR17779_i), EC 1.8.99.3
   2,4,6-triaminotoluene <=> 2,4-Diamino-6-hydroxylaminotoluene  (intracellular)
   Genes: DMR_03600 or DMR_03610

2. R08034 (MNXR17778_i), EC 1.12.7.2, 1.12.99.6, 1.2.7.1, 1.2.7.4, 1.2.99.2, 2.1.1.245
   2,4-Diamino-6-nitrotoluene <=> 2,4-Diamino-6-hydroxylaminotoluene  (intracellular)
   Genes: DMR_19370 or DMR_25780 or DMR_15600 or DMR_15610